Butanoate metabolism in an organism or community that the file does not name
Subsystem of Model Exported from COBRA Toolbox (emilpaulitz/PCM), a genome-scale metabolic model of an organism or community that the file does not name. It holds 5 reactions.

- Glutamate + H+, proton + 0.447034 prot_standard -> 4-Aminobutanoate + CO2, carbon dioxide in the chloroplast. L-glutamate 1-carboxy-lyase (4-aminobutanoate-forming) (EC 4.1.1.15), no gene assigned. Rhea 17785, 17786; KEGG R00261; MetaNetX MNXR95942. Evidence and GPR from Uniprot or BRENDA
- alpha-Ketoglutarate, 2-Oxoglutarate + H+, proton + 4-Aminobutanoate + 0.447034 prot_standard -> Glutamate + Succinate semialdehyde in the chloroplast. 4-aminobutanoate:2-oxoglutarate aminotransferase (EC 2.6.1.19), no gene assigned. Rhea 23352, 23353; KEGG R01648; MetaNetX MNXR95186. Evidence and GPR from Uniprot or BRENDA
- Glutamate + Succinate semialdehyde + 0.447034 prot_standard -> alpha-Ketoglutarate, 2-Oxoglutarate + H+, proton + 4-Aminobutanoate in the chloroplast. 4-aminobutanoate:2-oxoglutarate aminotransferase (reversible) (EC 2.6.1.19), no gene assigned. Rhea 23352, 23353; KEGG R01648; MetaNetX MNXR95186. Evidence and GPR from Uniprot or BRENDA
- H2O, water + Succinate semialdehyde + NAD+ + 0.447034 prot_standard -> NADH + Succinate + H+, proton in the chloroplast. succinate-semialdehyde:NAD+ oxidoreductase (EC 1.2.1.16, 1.2.1.24), no gene assigned. Rhea 13217, 13218; KEGG R00713; MetaNetX MNXR104540. Evidence and GPR from Uniprot or BRENDA
- Succinate + Quinone + 0.447034 prot_standard -> 2 H+, proton + Hydroquinone + Fumarate in the chloroplast. succinate:quinone oxidoreductase (EC 1.3.5.1), no gene assigned. KEGG R02164; MetaNetX MNXR107340. Imported from aragem model, gpr from Uniprot